1491.662 (emmamglass/PATHGENN): Terpenoid backbone biosynthesis
Organism: Clostridium botulinum
15 reactions and 11 genes.
The model file names no subsystems; reactions are grouped by the subsystem or pathway that their identifiers have in BiGG, VMH, KEGG or MetaCyc, so a group may be only a fragment of its pathway.
Identifiers like cby:CLM_2719 are KEGG genes, often of other species, which seem to stand in for this genome's matching genes.

- 2-C-methyl-D-erythritol4-phosphate + NADP <=> 1-deoxy-D-xylulose5-phosphate + NADPH + H+ in the cytosol. 1-Deoxy-D-xylulose-5-phosphate isomeroreductase (EC 1.1.1.267), encoded by cby:CLM_2719.
- 4--cytidine5-diphospho-2-C-methyl-D-erythritol + ATP <=> 2-phospho-4--cytidine5-diphospho-2-C-methyl-D-erythritol + ADP + H+ in the cytosol. Cdp-Me Kinase (EC 2.7.1.148), encoded by cby:CLM_0164.
- 2-C-methyl-D-erythritol2-4-cyclodiphosphate + CMP => 2-phospho-4--cytidine5-diphospho-2-C-methyl-D-erythritol in the cytosol. 2-C-methyl-D-erythritol 2,4-cyclodiphosphate synthase (EC 4.6.1.12), encoded by cby:CLM_0110.
- 2 H+ + 2-C-methyl-D-erythritol2-4-cyclodiphosphate + 2 Reducedferredoxin <=> H2O + 1-Hydroxy-2-methyl-2-butenyl 4-diphosphate + 2 Oxidizedferredoxin in the cytosol. (E)-4-hydroxy-3-methylbut-2-en-1-yl-diphosphate:oxidized ferredoxin (EC 1.17.7.1), encoded by cbl:CLK_1800.
- NADH + 1-Hydroxy-2-methyl-2-butenyl 4-diphosphate + H+ => NAD + DMAPP + H2O in the cytosol. (E)-4-hydroxy-3-methylbut-2-en-1-yl diphosphate reductase (EC 1.17.1.2), encoded by ccoh:SAMEA4530647_1133 or piv:NCTC13079_00754.
- Isopentenyldiphosphate + DMAPP => PPi + H+ + Geranyldiphosphate in the cytosol. (2E,6E)-farnesyl diphosphate synthetase (EC 2.5.1.1), encoded by cby:CLM_2100.
- Geranyldiphosphate + Isopentenyldiphosphate => Farnesyldiphosphate + PPi + H+ in the cytosol. (2E,6E)-farnesyl diphosphate synthase (EC 2.5.1.10), encoded by cby:CLM_2100.
- Isopentenyldiphosphate + Farnesyldiphosphate => Geranylgeranyl diphosphate + PPi + H+ in the cytosol. Trans,Trans-Farnesyl-Diphosphate:Isopentenyl-Diphosphate Farnesyltranstransferase (EC 2.5.1.29), encoded by cby:CLM_2100.
- 4 Isopentenyldiphosphate + Farnesyldiphosphate => all-trans-Heptaprenyl diphosphate + 4 PPi + 4 H+ in the cytosol. Heppp Synthase (EC 2.5.1.30), encoded by cbo:CBO0375 or sth:STH903.
- NADPH + H+ + 1-Hydroxy-2-methyl-2-butenyl 4-diphosphate => NADP + Isopentenyldiphosphate + H2O in the cytosol. (E)-4-hydroxy-3-methylbut-2-en-1-yl diphosphate reductase (EC 1.17.1.2), encoded by ccoh:SAMEA4530647_1133 or piv:NCTC13079_00754.
- trans,trans,cis-Geranylgeranyl diphosphate + 7 Isopentenyldiphosphate => 7 PPi + Bactoprenyl diphosphate + 7 H+ in the cytosol. Di-Trans,Poly-Cis-Decaprenyl-Diphosphate:Isopentenyl-Diphosphate (EC 2.5.1.31), encoded by cbo:CBO2431 or cby:CLM_1503.
- Mevalonic acid + 2 NADP + CoA <=> 2 NADPH + 2 H+ + HMG-CoA in the cytosol. (R)-Mevalonate:NADP+ oxidoreductase (CoA acylating) (EC 1.1.1.34), no gene assigned.
- ATP + Mevalonic acid <=> ADP + H+ + 5-phosphomevalonate in the cytosol. Mevalonate Kinase (EC 2.7.1.36), no gene assigned.
- 5-phosphomevalonate + ATP + H+ <=> ADP + 5-diphosphomevalonate in the cytosol. ATP:(R)-5-phosphomevalonate phosphotransferase (EC 2.7.4.2), no gene assigned.
- 5-diphosphomevalonate + ATP => Isopentenyldiphosphate + ADP + Phosphate + CO2 in the cytosol. Atp:(R)-5-Diphosphomevalonate Carboxy-Lyase (Adding Atp; Isopentenyl-Diphosphate-Forming) (EC 4.1.1.33), no gene assigned.

Genes: ccoh:SAMEA4530647_1133, piv:NCTC13079_00754, cbo:CBO2431, cby:CLM_1503, cby:CLM_2100, cby:CLM_2719, cbo:CBO0375, sth:STH903, cby:CLM_0164, cby:CLM_0110, cbl:CLK_1800